Thiamine metabolism in an organism or community that the file does not name
Subsystem of blankName (saezlab/metabo-usecases), a genome-scale metabolic model of an organism or community that the file does not name. It holds 7 reactions and 6 genes.

1. Thiamin diphosphate phosphohydrolase
   H2O + thiamin-PP → H+ + Pi + thiamin-P  (mitochondria)
   Genes: Ntpcr
   Rhea 27998; KEGG R00615; MetaNetX MNXR104756

2. pyruvate:thiamin diphosphate acetaldehydetransferase (decarboxylating), EC 1.2.4.1
   H+ + pyruvate + thiamin-PP → 2-(alpha-hydroxyethyl)thiamine-diphosphate + CO2  (mitochondria)
   Genes: (Pdha1 and Pdhb) or (Pdha2 and Pdhb)
   KEGG R00014; MetaNetX MNXR102428

3. ATP:thiamine diphosphotransferase, EC 2.7.6.2
   ATP + thiamin → AMP + H+ + thiamin-PP  (cytosol)
   Genes: Tpk1
   Rhea 11577, 11576; KEGG R00619; MetaNetX MNXR104886

4. ATP:thiamine-diphosphate phosphotransferase, EC 2.7.6.2
   ATP + thiamin-PP → ADP + thiamin-PPP  (cytosol)
   Genes: Tpk1
   Rhea 11241, 11240; KEGG R00616; MetaNetX MNXR104888

5. Thiamin-triphosphate phosphohydrolase, EC 3.6.1.28
   H2O + thiamin-PPP → H+ + Pi + thiamin-PP  (cytosol)
   Genes: Thtpa
   Rhea 11745, 11744; KEGG R00618; MetaNetX MNXR104825

6. Thiamin diphosphate phosphohydrolase, EC 3.6.1.15
   H2O + thiamin-PP → H+ + Pi + thiamin-P  (cytosol)
   Genes: Ntpcr
   Rhea 27998; KEGG R00615; MetaNetX MNXR104756

7. thiamin monophosphate phosphohydrolase
   H2O + thiamin-P → Pi + thiamin  (cytosol)
   Rhea 47948; KEGG R02135; MetaNetX MNXR104823